Folate biosynthesis in [Clostridium] saccharolyticum 2 (metagenomic species pangenome msp_0308)
Subsystem of Gut microbiome atlas model msp_0308, a genome-scale metabolic model of [Clostridium] saccharolyticum 2 (metagenomic species pangenome msp_0308). It holds 3 reactions.
The model file names no subsystems; reactions are grouped by the subsystem or pathway that their identifiers have in BiGG, VMH, KEGG or MetaCyc, so a group may be only a fragment of its pathway.

reaction | equation | compartment | EC | gene rule | PMID
Tetrahydrofolate:L-glutamate gamma-ligase (ADP-forming) | ATP + L-Glutamate + Tetrahydrofolate -> ADP + Phosphate + H+ + THF-L-glutamate | cytosol | 6.3.2.17 | - | -
7,8-dihydropteroate:L-glutamate ligase (ADP-forming) | ATP + L-Glutamate + Dihydropteroate -> ADP + Phosphate + H+ + Dihydrofolate | cytosol | 6.3.2.12, 6.3.2.17 | - | -
2-Amino-4-hydroxy-6-(erythro-1,2,3-trihydroxypropyl) | 3 H2O + 7,8-Dihydroneopterin 3'-triphosphate -> 3 Phosphate + 3 H+ + Dihydroneopterin | cytosol | 3.1.3.1 | - | -